EMBL GEMs Serratia marcescens subsp marcescens Db11: Transport, Outer Membrane Porin (part 2 of 2)
Organism: Serratia marcescens subsp marcescens Db11
253 reactions and 14 genes.
The model file names no subsystems; reactions are grouped by the subsystem or pathway that their identifiers have in BiGG, VMH, KEGG or MetaCyc, so a group may be only a fragment of its pathway.

- L-Glutamate [extracellular space] <=> L-Glutamate [periplasm]. L-glutamate transport via diffusion (extracellular to periplasm), encoded by WP_025302059.1 or WP_025302292.1 or WP_025303175.1 or WP_025303634.1.
- D-Glyceraldehyde [extracellular space] <=> D-Glyceraldehyde [periplasm]. Glyceraldehyde transport via diffusion (extracellular to periplasm), encoded by WP_025302059.1 or WP_025302292.1 or WP_025303175.1 or WP_025303634.1.
- Glycine betaine [extracellular space] <=> Glycine betaine [periplasm]. Glycine betaine transport via diffusion (extracellular to periplasm), encoded by WP_025302059.1 or WP_025302292.1 or WP_025303175.1 or WP_025303634.1.
- Glycerol 2-phosphate [extracellular space] <=> Glycerol 2-phosphate [periplasm]. Glycerol-2-phosphate transport via diffusion (extracellular to periplasm), encoded by WP_025302059.1 or WP_025302292.1 or WP_025303175.1 or WP_025303634.1.
- Glycerol 3-phosphate [extracellular space] <=> Glycerol 3-phosphate [periplasm]. Glycerol-3-phosphate transport via diffusion (extracellular to periplasm), encoded by WP_025302059.1 or WP_025302292.1 or WP_025303175.1 or WP_025303634.1.
- (R)-Glycerate [extracellular space] <=> (R)-Glycerate [periplasm]. D-glycerate transport via diffusion (extracellular to periplasm), encoded by WP_025302059.1 or WP_025302292.1 or WP_025303175.1 or WP_025303634.1.
- Glycolate [extracellular space] <=> Glycolate [periplasm]. Glycolate transport via diffusion (extracellular to periplasm), encoded by WP_025302059.1 or WP_025302292.1 or WP_025303175.1 or WP_025303634.1.
- Glycerol [extracellular space] <=> Glycerol [periplasm]. Glycerol transport via diffusion (extracellular to periplasm), encoded by WP_016929583.1 or WP_025302059.1 or WP_025302292.1 or WP_025303175.1 or WP_025303634.1 or WP_025304106.1 or WP_025304828.1.
- Glycine [extracellular space] <=> Glycine [periplasm]. Glycine transport via diffusion (extracellular to periplasm), encoded by WP_025302059.1 or WP_025302292.1 or WP_025303175.1 or WP_025303634.1.
- GMP [extracellular space] <=> GMP [periplasm]. GMP transport via diffusion (extracellular to periplasm), encoded by WP_025302059.1 or WP_025302292.1 or WP_025303175.1 or WP_025303634.1.
- Guanosine [extracellular space] <=> Guanosine [periplasm]. Guanosine transport via diffusion (extracellular to periplasm), encoded by WP_025302059.1 or WP_025302292.1 or WP_025303175.1 or WP_025303634.1.
- Reduced glutathione [extracellular space] <=> Reduced glutathione [periplasm]. Glutathione transport via diffusion (extracellular to periplasm), encoded by WP_025302059.1 or WP_025302292.1 or WP_025303175.1 or WP_025303634.1.
- GTP [extracellular space] <=> GTP [periplasm]. GTP transport via diffusion (extracellular to periplasm), encoded by WP_025302059.1 or WP_025302292.1 or WP_025303175.1 or WP_025303634.1.
- Hydrogen peroxide [extracellular space] <=> Hydrogen peroxide [periplasm]. Hydrogen peroxide transport via diffusion (external), encoded by WP_025302059.1 or WP_025302292.1 or WP_025303175.1 or WP_025303634.1.
- H2O [extracellular space] <=> H2O [periplasm]. H2O transport via diffusion (extracellular to periplasm), encoded by WP_015377358.1 or WP_016929583.1 or WP_025302059.1 or WP_025302292.1 or WP_025303175.1 or WP_025303634.1 or WP_025304106.1 (can also be spontaneous).
- Hydrogen sulfide [extracellular space] <=> Hydrogen sulfide [periplasm]. H2s transport via diffusion (extracellular to periplasm), encoded by WP_025302059.1 or WP_025302292.1 or WP_025303175.1 or WP_025303634.1.
- H2 [extracellular space] <=> H2 [periplasm]. Hydrogen transport via diffusion (extracellular to periplasm), encoded by WP_016929583.1 or WP_025302059.1 or WP_025302292.1 or WP_025303175.1 or WP_025303634.1 or WP_025304106.1.
- 3-hydroxycinnamic acid [extracellular space] <=> 3-hydroxycinnamic acid [periplasm]. 3-hydroxycinnamic acid transport via diffusion (extracellular to periplasm), encoded by WP_025302059.1 or WP_025302292.1 or WP_025303175.1 or WP_025303634.1.
- Hg2+ [extracellular space] <=> Hg2+ [periplasm]. Mercury (Hg+2) transport via diffusion (extracellular to periplasm), encoded by WP_025302059.1 or WP_025302292.1 or WP_025303175.1 or WP_025303634.1.
- L-Histidine [extracellular space] <=> L-Histidine [periplasm]. L-histidine transport via diffusion (extracellular to periplasm), encoded by WP_025302059.1 or WP_025302292.1 or WP_025303175.1 or WP_025303634.1.
- L-Homoserine [extracellular space] <=> L-Homoserine [periplasm]. L-homoserine transport via diffusion (extracellular to periplasm), encoded by WP_025302059.1 or WP_025302292.1 or WP_025303175.1 or WP_025303634.1.
- 3-(3-hydroxy-phenyl)propionate [extracellular space] <=> 3-(3-hydroxy-phenyl)propionate [periplasm]. 3-(3-hydroxyphenyl)propionate transport via diffusion (extracellular to periplasm), encoded by WP_025302059.1 or WP_025302292.1 or WP_025303175.1 or WP_025303634.1.
- H+ [extracellular space] <=> H+ [periplasm]. Proton transport via diffusion (extracellular to periplasm), encoded by WP_016929583.1 or WP_025302059.1 or WP_025302292.1 or WP_025303175.1 or WP_025303634.1 or WP_025304106.1.
- Hexanoate (n-C6:0) [extracellular space] <=> Hexanoate (n-C6:0) [periplasm]. Hexanoate transport via diffusion (extracellular to periplasm), encoded by WP_025302059.1 or WP_025302292.1 or WP_025303175.1 or WP_025303634.1.
- Hypoxanthine [extracellular space] <=> Hypoxanthine [periplasm]. Hypoxanthine transport via diffusion (extracellular to periplasm), encoded by WP_016929583.1 or WP_025302059.1 or WP_025302292.1 or WP_025303175.1 or WP_025303634.1 or WP_025304106.1.
- Isocitrate [extracellular space] <=> Isocitrate [periplasm]. Citrate transport via diffusion extracellular to periplasm, encoded by WP_025301734.1 or WP_025302292.1 or WP_025303175.1 or WP_025303634.1.
- L-Isoleucine [extracellular space] <=> L-Isoleucine [periplasm]. L-isoleucine transport via diffusion (extracellular to periplasm), encoded by WP_016929583.1 or WP_025302059.1 or WP_025302292.1 or WP_025303175.1 or WP_025303634.1 or WP_025304106.1.
- IMP [extracellular space] <=> IMP [periplasm]. IMP transport via diffusion (extracellular to periplasm), encoded by WP_025302059.1 or WP_025302292.1 or WP_025303175.1 or WP_025303634.1.
- Indole [extracellular space] <=> Indole [periplasm]. Indole transport via diffusion (extracellular to periplasm), encoded by WP_025302059.1 or WP_025302292.1 or WP_025303175.1 or WP_025303634.1.
- Myo-Inositol [extracellular space] <=> Myo-Inositol [periplasm]. Inositol transport via diffusion (extracellular to periplasm), encoded by WP_025302059.1 or WP_025302292.1 or WP_025303175.1 or WP_025303634.1.
- Isethionic acid [extracellular space] <=> Isethionic acid [periplasm]. Isethionate transport via diffusion (extracellular to periplasm), encoded by WP_016929583.1 or WP_025302059.1 or WP_025302292.1 or WP_025303175.1 or WP_025303634.1 or WP_025304106.1.
- Potassium [extracellular space] <=> Potassium [periplasm]. Potassium transport via diffusion (extracellular to periplasm), encoded by WP_016929583.1 or WP_025302059.1 or WP_025302292.1 or WP_025303175.1 or WP_025303634.1 or WP_025304106.1.
- L-alanine-D-glutamate [extracellular space] <=> L-alanine-D-glutamate [periplasm]. L-alanyl-D-glutamate transport via diffusion (extracellular to periplasm), encoded by WP_025302059.1 or WP_025302292.1 or WP_025303175.1 or WP_025303634.1.
- L-alanine-L-glutamate [extracellular space] <=> L-alanine-L-glutamate [periplasm]. L-alanyl-L-glutamate transport via diffusion (extracellular to periplasm), encoded by WP_025302059.1 or WP_025302292.1 or WP_025303175.1 or WP_025303634.1.
- Lactose [extracellular space] <=> Lactose [periplasm]. Lactose transport via diffusion (extracellular to periplasm), encoded by WP_025302059.1 or WP_025302292.1 or WP_025303175.1 or WP_025303634.1.
- L-Leucine [extracellular space] <=> L-Leucine [periplasm]. L-leucine transport via diffusion (extracellular to periplasm), encoded by WP_016929583.1 or WP_025302059.1 or WP_025302292.1 or WP_025303175.1 or WP_025303634.1 or WP_025304106.1.
- Lipoate [extracellular space] <=> Lipoate [periplasm]. Lipoate transport via diffusion (extracellular to periplasm), encoded by WP_025302059.1 or WP_025302292.1 or WP_025303175.1 or WP_025303634.1.
- L-Lactate [extracellular space] <=> L-Lactate [periplasm]. L-lactate transport via diffusion (extracellular to periplasm), encoded by WP_025302059.1 or WP_025302292.1 or WP_025303175.1 or WP_025303634.1.
- L-Lysine [extracellular space] <=> L-Lysine [periplasm]. L-lysine transport via diffusion (extracellular to periplasm), encoded by WP_016929583.1 or WP_025302059.1 or WP_025302292.1 or WP_025303175.1 or WP_025303634.1 or WP_025304106.1.
- D-Malate [extracellular space] <=> D-Malate [periplasm]. D-Malate transport via diffusion (extracellular to periplasm), encoded by WP_025302059.1 or WP_025302292.1 or WP_025303175.1 or WP_025303634.1.
- L-Malate [extracellular space] <=> L-Malate [periplasm]. Malate transport via diffusion (extracellular to periplasm), encoded by WP_025302059.1 or WP_025302292.1 or WP_025303175.1 or WP_025303634.1.
- D-Mannose 6-phosphate [extracellular space] <=> D-Mannose 6-phosphate [periplasm]. Mannose 6-phosphate transport via diffusion (extracellular to periplasm), encoded by WP_025302059.1 or WP_025302292.1 or WP_025303175.1 or WP_025303634.1.
- 2(alpha-D-Mannosyl)-D-glycerate [extracellular space] <=> 2(alpha-D-Mannosyl)-D-glycerate [periplasm]. 2-O-alpha-mannosyl-D-glycerate transport via diffusion (extracellular to periplasm), encoded by WP_025302059.1 or WP_025302292.1 or WP_025303175.1 or WP_025303634.1.
- D-Mannose [extracellular space] <=> D-Mannose [periplasm]. D-mannose transport via diffusion (extracellular to periplasm), encoded by WP_025302059.1 or WP_025302292.1 or WP_025303175.1 or WP_025303634.1.
- Melibiose [extracellular space] <=> Melibiose [periplasm]. Melibiose transport via diffusion (extracellular to periplasm), encoded by WP_025302059.1 or WP_025302292.1 or WP_025303175.1 or WP_025303634.1.
- Methanol [extracellular space] <=> Methanol [periplasm]. Methanol transport via diffusion (extracellular to periplasm), encoded by WP_016929583.1 or WP_025302059.1 or WP_025302292.1 or WP_025303175.1 or WP_025303634.1 or WP_025304106.1.
- L-methionine-R-sulfoxide [extracellular space] <=> L-methionine-R-sulfoxide [periplasm]. L-methionine R-oxide diffusion (extracellular), encoded by WP_025302059.1 or WP_025302292.1 or WP_025303175.1 or WP_025303634.1.
- L-Methionine [extracellular space] <=> L-Methionine [periplasm]. L-methionine transport via diffusion (extracellular to periplasm), encoded by WP_025302059.1 or WP_025302292.1 or WP_025303175.1 or WP_025303634.1.
- Magnesium [extracellular space] <=> Magnesium [periplasm]. Magnesium (Mg+2) transport via diffusion (extracellular to periplasm), encoded by WP_016929583.1 or WP_025302059.1 or WP_025302292.1 or WP_025303175.1 or WP_025303634.1 or WP_025304106.1.
- Minocycline [extracellular space] <=> Minocycline [periplasm]. Minocycline transport via diffusion (extracellular to periplasm), encoded by WP_025302059.1 or WP_025302292.1 or WP_025303175.1 or WP_025303634.1.
- S-Methyl-L-methionine [extracellular space] <=> S-Methyl-L-methionine [periplasm]. S-methyl-L-methionine transport via diffusion (extracellular to periplasm), encoded by WP_025302059.1 or WP_025302292.1 or WP_025303175.1 or WP_025303634.1.
- D-Mannitol [extracellular space] <=> D-Mannitol [periplasm]. Mannitol transport via diffusion (extracellular to periplasm), encoded by WP_025302059.1 or WP_025302292.1 or WP_025303175.1 or WP_025303634.1.
- Mn2+ [extracellular space] <=> Mn2+ [periplasm]. Manganese (Mn+2) transport via diffusion (extracellular to periplasm), encoded by WP_016929583.1 or WP_025302059.1 or WP_025302292.1 or WP_025303175.1 or WP_025303634.1 or WP_025304106.1.
- Molybdate [extracellular space] <=> Molybdate [periplasm]. Molybdate transport via diffusion (extracellular to periplasm), encoded by WP_016929583.1 or WP_025302059.1 or WP_025302292.1 or WP_025303175.1 or WP_025303634.1 or WP_025304106.1.
- Methanesulfonate [extracellular space] <=> Methanesulfonate [periplasm]. Methanesulfonate transport via diffusion (extracellular to periplasm), encoded by WP_016929583.1 or WP_025302059.1 or WP_025302292.1 or WP_025303175.1 or WP_025303634.1 or WP_025304106.1.
- Nitrous oxide [extracellular space] <=> Nitrous oxide [periplasm]. Nitrious oxide transport via diffusion (extracellular to periplasm), encoded by WP_025302059.1 or WP_025302292.1 or WP_025303175.1 or WP_025303634.1.
- Nicotinate [extracellular space] <=> Nicotinate [periplasm]. Nicotinic acid transport via diffusion (extracellular to periplasm), encoded by WP_025302059.1 or WP_025302292.1 or WP_025303175.1 or WP_025303634.1.
- Sodium [extracellular space] <=> Sodium [periplasm]. Sodium transport via diffusion (extracellular to periplasm), encoded by WP_016929583.1 or WP_025302059.1 or WP_025302292.1 or WP_025303175.1 or WP_025303634.1 or WP_025304106.1.
- Ammonium [extracellular space] <=> Ammonium [periplasm]. Ammonia transport via diffusion (extracellular to periplasm), encoded by WP_016929583.1 or WP_025302059.1 or WP_025302292.1 or WP_025303175.1 or WP_025303634.1 or WP_025304106.1 (can also be spontaneous).
- Nickel [extracellular space] <=> Nickel [periplasm]. Nickel transport via diffusion (extracellular to periplasm), encoded by WP_016929583.1 or WP_025302059.1 or WP_025302292.1 or WP_025303175.1 or WP_025303634.1 or WP_025304106.1.
- NMN [extracellular space] <=> NMN [periplasm]. NMN transport via diffusion (extracellular to periplasm), encoded by WP_025302059.1 or WP_025302292.1 or WP_025303175.1 or WP_025303634.1.
- Nitrite [extracellular space] <=> Nitrite [periplasm]. Nitrite transport via diffusion (extracellular to periplasm), encoded by WP_016929583.1 or WP_025302059.1 or WP_025302292.1 or WP_025303175.1 or WP_025303634.1 or WP_025304106.1.
- Nitrate [extracellular space] <=> Nitrate [periplasm]. Nitrate transport via diffusion (extracellular to periplasm), encoded by WP_016929583.1 or WP_025302059.1 or WP_025302292.1 or WP_025303175.1 or WP_025303634.1 or WP_025304106.1.
- Nitric oxide [extracellular space] <=> Nitric oxide [periplasm]. Nitric oxide transport via diffusion (extracellular to periplasm), encoded by WP_025302059.1 or WP_025302292.1 or WP_025303175.1 or WP_025303634.1.
- O2 [extracellular space] <=> O2 [periplasm]. Oxygen transport via diffusion (extracellular to periplasm), encoded by WP_025302059.1 or WP_025302292.1 or WP_025303175.1 or WP_025303634.1.
- Oxaloacetate [extracellular space] <=> Oxaloacetate [periplasm]. Oxaloacetate transport via diffusion extracellular to periplasm (EC 5.3.2.2), encoded by WP_025301734.1 or WP_025302292.1 or WP_025303175.1 or WP_025303634.1.
- Octanoate (n-C8:0) [extracellular space] <=> Octanoate (n-C8:0) [periplasm]. Octanoate transport via diffusion (extracellular to periplasm), encoded by WP_025302059.1 or WP_025302292.1 or WP_025303175.1 or WP_025303634.1.
- Ornithine [extracellular space] <=> Ornithine [periplasm]. Ornithine transport via diffusion (extracellular to periplasm), encoded by WP_025302059.1 or WP_025302292.1 or WP_025303175.1 or WP_025303634.1.
- Orotate [extracellular space] <=> Orotate [periplasm]. Orotate transport via diffusion (extracellular to periplasm), encoded by WP_025302059.1 or WP_025302292.1 or WP_025303175.1 or WP_025303634.1.
- Phenylacetaldehyde [extracellular space] <=> Phenylacetaldehyde [periplasm]. Phenethylacetaldehyde transport via diffusion (extracellular to periplasm), encoded by WP_025302059.1 or WP_025302292.1 or WP_025303175.1 or WP_025303634.1.
- L-Phenylalanine [extracellular space] <=> L-Phenylalanine [periplasm]. L-phenylalanine transport via diffusion (extracellular to periplasm), encoded by WP_025302059.1 or WP_025302292.1 or WP_025303175.1 or WP_025303634.1.
- Phosphate [extracellular space] <=> Phosphate [periplasm]. Phosphate transport via diffusion (extracellular to periplasm), encoded by WP_016929583.1 or WP_025302059.1 or WP_025302292.1 or WP_025303175.1 or WP_025303634.1 or WP_025304106.1.
- (R)-Pantothenate [extracellular space] <=> (R)-Pantothenate [periplasm]. Pantothenate transport via diffusion (extracellular to periplasm), encoded by WP_025302059.1 or WP_025302292.1 or WP_025303175.1 or WP_025303634.1.
- Propanal [extracellular space] <=> Propanal [periplasm]. Propanal transport via diffusion (extracellular to periplasm), encoded by WP_025302059.1 or WP_025302292.1 or WP_025303175.1 or WP_025303634.1.
- Propionate (n-C3:0) [extracellular space] <=> Propionate (n-C3:0) [periplasm]. Propionate transport via diffusion, encoded by WP_016929583.1 or WP_025302059.1 or WP_025302292.1 or WP_025303175.1 or WP_025303634.1 or WP_025304106.1.
- Phenylpropanoate [extracellular space] <=> Phenylpropanoate [periplasm]. 3-phenylpropionate transport via diffusion (extracellular to periplasm), encoded by WP_025302059.1 or WP_025302292.1 or WP_025303175.1 or WP_025303634.1.
- Phosphonate [extracellular space] <=> Phosphonate [periplasm]. Phosphonate transport via diffusion (extracellular to periplasm), encoded by WP_025302059.1 or WP_025302292.1 or WP_025303175.1 or WP_025303634.1.
- L-Prolinylglycine [extracellular space] <=> L-Prolinylglycine [periplasm]. L-Prolinylglycine transport via diffusion (extracellular to periplasm), encoded by WP_025302059.1 or WP_025302292.1 or WP_025303175.1 or WP_025303634.1.
- L-Proline [extracellular space] <=> L-Proline [periplasm]. L-proline transport via diffusion (extracellular to periplasm), encoded by WP_025302059.1 or WP_025302292.1 or WP_025303175.1 or WP_025303634.1.
- Putrescine [extracellular space] <=> Putrescine [periplasm]. Putrescine transport via diffusion (extracellular to periplasm), encoded by WP_025302059.1 or WP_025302292.1 or WP_025303175.1 or WP_025303634.1.
- Pyruvate [extracellular space] <=> Pyruvate [periplasm]. Pyruvate transport via diffusion (extracellular to periplasm), encoded by WP_016929583.1 or WP_025302059.1 or WP_025302292.1 or WP_025303175.1 or WP_025303634.1 or WP_025304106.1.
- Quinate [extracellular space] <=> Quinate [periplasm]. Quinate transport via diffusion (extracellular to periplasm), encoded by WP_025302059.1 or WP_025302292.1 or WP_025303175.1 or WP_025303634.1.
- Alpha-D-Ribose 5-phosphate [extracellular space] <=> Alpha-D-Ribose 5-phosphate [periplasm]. Ribose 5-phosphate transport via diffusion (extracellular to periplasm), encoded by WP_025302059.1 or WP_025302292.1 or WP_025303175.1 or WP_025303634.1.
- Raffinose [extracellular space] <=> Raffinose [periplasm]. Raffinose transport transport via diffusion extracellular to periplasm, encoded by WP_025301734.1 or WP_025302059.1 or WP_025302292.1 or WP_025302687.1 or WP_025303175.1 or WP_025303634.1.
- D-Ribose [extracellular space] <=> D-Ribose [periplasm]. Ribose transport via diffusion (extracellular to periplasm), encoded by WP_025302059.1 or WP_025302292.1 or WP_025303175.1 or WP_025303634.1.
- D-Sorbitol [extracellular space] <=> D-Sorbitol [periplasm]. D-sorbitol transport via diffusion (extracellular to periplasm), encoded by WP_025302059.1 or WP_025302292.1 or WP_025303175.1 or WP_025303634.1.
- L-Serine [extracellular space] <=> L-Serine [periplasm]. L-serine transport via diffusion (extracellular to periplasm), encoded by WP_025302059.1 or WP_025302292.1 or WP_025303175.1 or WP_025303634.1.
- Shikimate [extracellular space] <=> Shikimate [periplasm]. Shikimate transport via diffusion (extracellular to periplasm), encoded by WP_025302059.1 or WP_025302292.1 or WP_025303175.1 or WP_025303634.1.
- Sulfite [extracellular space] <=> Sulfite [periplasm]. Sulfite transport via diffusion (extracellular to periplasm), encoded by WP_016929583.1 or WP_025302059.1 or WP_025302292.1 or WP_025303175.1 or WP_025303634.1 or WP_025304106.1.
- Sulfate [extracellular space] <=> Sulfate [periplasm]. Sulfate transport via diffusion (extracellular to periplasm), encoded by WP_016929583.1 or WP_025302059.1 or WP_025302292.1 or WP_025303175.1 or WP_025303634.1 or WP_025304106.1.
- Spermidine [extracellular space] <=> Spermidine [periplasm]. Spermidine transport via diffusion (extracellular to periplasm), encoded by WP_025302059.1 or WP_025302292.1 or WP_025303175.1 or WP_025303634.1.
- Succinate [extracellular space] <=> Succinate [periplasm]. Succinate transport via diffusion (extracellular to periplasm), encoded by WP_025302059.1 or WP_025302292.1 or WP_025303175.1 or WP_025303634.1.
- Sucrose [extracellular space] <=> Sucrose [periplasm]. Sucrose transport transport via diffusion (extracellular to periplasm), encoded by WP_025302059.1 or WP_025302292.1 or WP_025303175.1 or WP_025303634.1 or WP_025304278.1.
- Sucrose [periplasm] => Sucrose [cytosol]. Sucrose transport via permease, encoded by tmaR [WP_004935612_1] or WP_025302569.1.
- Sulfoacetate [extracellular space] <=> Sulfoacetate [periplasm]. Sulfoaceate transport via diffusion (extracellular to periplasm), encoded by WP_016929583.1 or WP_025302059.1 or WP_025302292.1 or WP_025303175.1 or WP_025303634.1 or WP_025304106.1.
- D-tartrate [extracellular space] <=> D-tartrate [periplasm]. D-tartrate transport via diffusion (extracellular to periplasm), encoded by WP_025302059.1 or WP_025302292.1 or WP_025303175.1 or WP_025303634.1.
- Taurine [extracellular space] <=> Taurine [periplasm]. Taurine transport via diffusion (extracellular to periplasm), encoded by WP_016929583.1 or WP_025302059.1 or WP_025302292.1 or WP_025303175.1 or WP_025303634.1 or WP_025304106.1.
- Thiocyanate [extracellular space] <=> Thiocyanate [periplasm]. Thiocyanate transport via diffusion (extracellular to periplasm), encoded by WP_025302059.1 or WP_025302292.1 or WP_025303175.1 or WP_025303634.1.
- Tetrathionate [extracellular space] <=> Tetrathionate [periplasm]. Tetrathionate transport via diffusion extracellular to periplasm, encoded by WP_025301734.1 or WP_025302292.1 or WP_025303175.1 or WP_025303634.1.
- Thymidine [extracellular space] <=> Thymidine [periplasm]. Thymidine transport via diffusion (extracellular to periplasm), encoded by WP_025302059.1 or WP_025302292.1 or WP_025303175.1 or WP_025303634.1.
- Thiamin [extracellular space] <=> Thiamin [periplasm]. Thiamine transport via diffusion (extracellular to periplasm), encoded by WP_025302059.1 or WP_025302292.1 or WP_025303175.1 or WP_025303634.1.
- L-Threonine O-3-phosphate [extracellular space] <=> L-Threonine O-3-phosphate [periplasm]. Phospho-L-threonine transport via diffusion (extracellular to periplasm), encoded by WP_025302059.1 or WP_025302292.1 or WP_025303175.1 or WP_025303634.1.
- L-Threonine [extracellular space] <=> L-Threonine [periplasm]. L-threonine transport via diffusion (extracellular to periplasm), encoded by WP_025302059.1 or WP_025302292.1 or WP_025303175.1 or WP_025303634.1.
- Thymine [extracellular space] <=> Thymine [periplasm]. Thymine transport via diffusion (extracellular to periplasm), encoded by WP_025302059.1 or WP_025302292.1 or WP_025303175.1 or WP_025303634.1.
- Trimethylamine N-oxide [extracellular space] <=> Trimethylamine N-oxide [periplasm]. Trimethylamine N-oxide transport via diffusion (extracellular to periplasm), encoded by WP_025302059.1 or WP_025302292.1 or WP_025303175.1 or WP_025303634.1.
- Trimethylamine [extracellular space] <=> Trimethylamine [periplasm]. Trimethylamine transport via diffusion (extracellular to periplasm), encoded by WP_025302059.1 or WP_025302292.1 or WP_025303175.1 or WP_025303634.1.
- Trehalose [extracellular space] <=> Trehalose [periplasm]. Trehalose transport via diffusion (extracellular to periplasm), encoded by WP_025302059.1 or WP_025302292.1 or WP_025303175.1 or WP_025303634.1.
- L-Tryptophan [extracellular space] <=> L-Tryptophan [periplasm]. L-tryptophan transport via diffusion (extracellular to periplasm), encoded by WP_025302059.1 or WP_025302292.1 or WP_025303175.1 or WP_025303634.1.
- Thiosulfate [extracellular space] <=> Thiosulfate [periplasm]. Thiosulfate transport via diffusion (extracellular to periplasm), encoded by WP_016929583.1 or WP_025302059.1 or WP_025302292.1 or WP_025303175.1 or WP_025303634.1 or WP_025304106.1.
- Tetracycline [extracellular space] <=> Tetracycline [periplasm]. Tetracycline transport via diffusion (extracellular to periplasm), encoded by WP_025302059.1 or WP_025302292.1 or WP_025303175.1 or WP_025303634.1.
- Tyramine [extracellular space] <=> Tyramine [periplasm]. Tyramine transport via diffusion (extracellular to periplasm), encoded by WP_025302059.1 or WP_025302292.1 or WP_025303175.1 or WP_025303634.1.
- L-Tyrosine [extracellular space] <=> L-Tyrosine [periplasm]. L-tyrosine transport via diffusion (extracellular to periplasm), encoded by WP_025302059.1 or WP_025302292.1 or WP_025303175.1 or WP_025303634.1.
- UDP-N-acetyl-D-glucosamine [extracellular space] <=> UDP-N-acetyl-D-glucosamine [periplasm]. UDP-N-acetyl-D-glucosamine transport via diffusion (extracellular to periplasm), encoded by WP_025302059.1 or WP_025302292.1 or WP_025303175.1 or WP_025303634.1.
- UDP-N-acetyl-D-galactosamine [extracellular space] <=> UDP-N-acetyl-D-galactosamine [periplasm]. UDP-N-acetyl-D-galactosamine transport via diffusion (extracellular to periplasm), encoded by WP_025302059.1 or WP_025302292.1 or WP_025303175.1 or WP_025303634.1.
- UDPgalactose [extracellular space] <=> UDPgalactose [periplasm]. UDPgalactose transport via diffusion (extracellular to periplasm), encoded by WP_025302059.1 or WP_025302292.1 or WP_025303175.1 or WP_025303634.1.
- UDP-D-glucuronate [extracellular space] <=> UDP-D-glucuronate [periplasm]. UDP-D-glucuronate transport via diffusion (extracellular to periplasm), encoded by WP_025302059.1 or WP_025302292.1 or WP_025303175.1 or WP_025303634.1.
- UDPglucose [extracellular space] <=> UDPglucose [periplasm]. UDPglucose transport via diffusion (extracellular to periplasm), encoded by WP_025302059.1 or WP_025302292.1 or WP_025303175.1 or WP_025303634.1.
- UMP [extracellular space] <=> UMP [periplasm]. UMP transport via diffusion (extracellular to periplasm), encoded by WP_025302059.1 or WP_025302292.1 or WP_025303175.1 or WP_025303634.1.
- Uracil [extracellular space] <=> Uracil [periplasm]. Uracil transport via diffusion (extracellular to periplasm), encoded by WP_025302059.1 or WP_025302292.1 or WP_025303175.1 or WP_025303634.1.
- Urea [extracellular space] <=> Urea [periplasm]. Urea transport via diffusion (extracellular to periplasm), encoded by WP_025302059.1 or WP_025302292.1 or WP_025303175.1 or WP_025303634.1.
- L-Valine [extracellular space] <=> L-Valine [periplasm]. L-valine transport via diffusion (extracellular to periplasm), encoded by WP_016929583.1 or WP_025302059.1 or WP_025302292.1 or WP_025303175.1 or WP_025303634.1 or WP_025304106.1.
- Xanthine [extracellular space] <=> Xanthine [periplasm]. Xanthine transport via diffusion (extracellular to periplasm), encoded by WP_025302059.1 or WP_025302292.1 or WP_025303175.1 or WP_025303634.1.
- Xanthosine 5'-phosphate [extracellular space] <=> Xanthosine 5'-phosphate [periplasm]. XMP transport via diffusion (extracellular to periplasm), encoded by WP_025302059.1 or WP_025302292.1 or WP_025303175.1 or WP_025303634.1.
- Xanthosine [extracellular space] <=> Xanthosine [periplasm]. Xanthosine transport via diffusion (extracellular to periplasm), encoded by WP_025302059.1 or WP_025302292.1 or WP_025303175.1 or WP_025303634.1.
- D-Xylose [extracellular space] <=> D-Xylose [periplasm]. D-xylose transport via diffusion (extracellular to periplasm), encoded by WP_025302059.1 or WP_025302292.1 or WP_025303175.1 or WP_025303634.1.
- L-Xylulose [extracellular space] <=> L-Xylulose [periplasm]. L-xylulose transport via diffusion (extracellular to periplasm), encoded by WP_025302059.1 or WP_025302292.1 or WP_025303175.1 or WP_025303634.1.
- Zinc [extracellular space] <=> Zinc [periplasm]. Zinc (Zn+2) transport via diffusion (extracellular to periplasm), encoded by WP_016929583.1 or WP_025302059.1 or WP_025302292.1 or WP_025303175.1 or WP_025303634.1 or WP_025304106.1.